L-lysine biosynthesis VI in an organism or community that the file does not name
Subsystem of GCA_002959915.1 (dienerlab/2026_strain_course), a genome-scale metabolic model of an organism or community that the file does not name. It holds 8 reactions and 6 genes.

- ATP + L-Aspartate <=> ADP + 4-Phospho-L-aspartate in the cytosol. ATP:L-aspartate 4-phosphotransferase (EC 2.7.2.4), encoded by PPDE01000008_1_525.
- Phosphate + NADP + L-Aspartate4-semialdehyde <=> H+ + NADPH + 4-Phospho-L-aspartate in the cytosol. L-Aspartate-4-semialdehyde:NADP+ oxidoreductase (phosphorylating) (EC 1.2.1.11), encoded by PPDE01000008_1_324.
- Pyruvate + L-Aspartate4-semialdehyde => H2O + H+ + (2S,4S)-4-Hydroxy-2,3,4,5-tetrahydrodipicolinate in the cytosol. L-Aspartate-4-semialdehyde hydro-lyase (adding pyruvate and cyclizing) (EC 4.3.3.7), encoded by PPDE01000008_1_325.
- H+ + NADH + (2S,4S)-4-Hydroxy-2,3,4,5-tetrahydrodipicolinate => H2O + NAD + tetrahydrodipicolinate in the cytosol. 2,3,4,5-Tetrahydrodipicolinate:NAD+ oxidoreductase (EC 1.17.1.8), encoded by PPDE01000008_1_323.
- 2-Oxoglutarate + LL-2,6-Diaminopimelate <=> H2O + H+ + L-Glutamate + tetrahydrodipicolinate in the cytosol. LL-2,6-diaminoheptanedioate:2-oxoglutarate aminotransferase (EC 2.6.1.83), encoded by PPDE01000001_1_96.
- H+ + NADPH + (2S,4S)-4-Hydroxy-2,3,4,5-tetrahydrodipicolinate => H2O + NADP + tetrahydrodipicolinate in the cytosol. 2,3,4,5-Tetrahydrodipicolinate:NADP+ oxidoreductase (EC 1.17.1.8), encoded by PPDE01000008_1_323.
- LL-2,6-Diaminopimelate <=> meso-2,6-Diaminopimelate in the cytosol. LL-2,6-Diaminoheptanedioate 2-epimerase (EC 5.1.1.7), encoded by PPDE01000003_1_121.
- H+ + meso-2,6-Diaminopimelate => CO2 + L-Lysine in the cytosol. meso-2,6-diaminoheptanedioate carboxy-lyase (L-lysine-forming) (EC 4.1.1.20), no gene assigned.

Genes: PPDE01000008_1_525, PPDE01000008_1_324, PPDE01000008_1_325, PPDE01000003_1_121, PPDE01000008_1_323, PPDE01000001_1_96